KBase model GCF_000008925.1: Tryptophan metabolism
Organism: Ligilactobacillus salivarius UCC118
4 reactions and 1 gene.
The model file names no subsystems; reactions are grouped by the subsystem or pathway that their identifiers have in BiGG, VMH, KEGG or MetaCyc, so a group may be only a fragment of its pathway.

- H2O + Indole-3-acetamide -> NH3 + Indoleacetate in the cytosol. Indole-3-acetamide amidohydrolase (EC 3.5.1.4), encoded by LSL_1928.
- L-Alanine + H+ + Anthranilate -> H2O + L-Kynurenine in the cytosol. L-Kynurenine hydrolase (EC 3.7.1.3), no gene assigned.
- Formate + H+ + L-Kynurenine -> H2O + N-Formylkynurenine in the cytosol. N-Formyl-L-kynurenine amidohydrolase (EC 3.5.1.9), no gene assigned.
- N-Formylkynurenine -> O2 + L-Tryptophan in the cytosol. L-tryptophan:oxygen 2,3-oxidoreductase (decyclizing) (EC 1.13.11.11, 1.13.11.52), no gene assigned.